AGORA2 Escherichia coli DEC10A: genome-scale metabolic model of Escherichia coli DEC10A (version 2.01)
AGORA2 reconstructs the metabolism of human-associated microbes: drafts from KBase/ModelSEED refined with the DEMETER pipeline (Heinken et al. 2023, PMID 36658342).

The model has 3574 reactions, 3101 metabolites and 1369 genes. Metabolites by compartment: cytosol 1989, extracellular space 556, periplasm 556.

Subsystems (reactions, genes):
- Transport, periplasmatic: 1141, 0
- Exchange/demand reaction: 576, 115
- Glycerophospholipid metabolism: 204, 74
- Drug metabolism: 183, 3
- Fatty acid synthesis: 131, 12
- Nucleotide interconversion: 83, 72
- Arginine and proline metabolism: 44, 75
- Cell wall biosynthesis: 40, 35
- Reactions with no subsystem: 39, 16
- Glycolysis/gluconeogenesis: 38, 63
- Pyruvate metabolism: 36, 71
- Xenobiotics metabolism: 35, 41
- Pentose and glucuronate interconversions: 34, 46
- Valine, leucine, and isoleucine metabolism: 33, 35
- Phenylalanine metabolism: 33, 40
- Pentose phosphate pathway: 30, 41
- Fructose and mannose metabolism: 30, 49
- Lipopolysaccharide biosynthesis: 30, 29
- Folate metabolism: 29, 32
- Ubiquinone and other terpenoid-quinone biosynthesis: 28, 17
- Methionine and cysteine metabolism: 28, 35
- Citric acid cycle: 26, 39
- Flavonoid, isoflavonoid, and polyphenol metabolism: 26, 22
- Starch and sucrose metabolism: 25, 35
- Glycine, serine, alanine, and threonine metabolism: 23, 39
- Pyrimidine synthesis: 23, 19
- Glyoxylate and dicarboxylate metabolism: 21, 42
- Lysine metabolism: 21, 25
- Fatty acid oxidation: 21, 19
- Vitamin B12 metabolism: 21, 14
- Terpenoid backbone biosynthesis: 20, 16
- Biotin metabolism: 19, 12
- NAD metabolism: 19, 25
- Tyrosine metabolism: 18, 33
- Tryptophan metabolism: 18, 23
- Peptide metabolism: 18, 10
- Propanoate metabolism: 17, 31
- Purine catabolism: 17, 25
- Pyrimidine catabolism: 16, 16
- Aminosugar metabolism: 16, 29
- Histidine metabolism: 16, 17
- Vitamin B6 metabolism: 15, 19
- Thiamine metabolism: 15, 22
- Vitamin B2 metabolism: 15, 19
- Galactose metabolism: 15, 21
- Sulfur metabolism: 14, 20
- Miscellaneous: 14, 27
- CoA synthesis: 13, 11
- Glutamate metabolism: 13, 20
- Purine synthesis: 13, 14
- Alanine and aspartate metabolism: 12, 19
- Glutathione metabolism: 11, 24
- Beta-alanine metabolism: 9, 18
- Urea cycle: 9, 20
- Ascorbate and aldarate metabolism: 8, 10
- Butanoate metabolism: 8, 8
- Heme synthesis: 8, 9
- Inositol phosphate metabolism: 8, 8
- Sphingolipid metabolism: 7, 6
- Nitrogen metabolism: 7, 6
- Aminobenzoate degradation: 6, 7
- Bile acid metabolism: 6, 2
- Plant polysaccharide degradation: 6, 8
- Nucleotide sugar metabolism: 6, 12
- Others: 6, 8
- Vitamin A metabolism: 6, 12
- Methane metabolism: 5, 6
- Unassigned: 5, 7
- Nucleotide salvage pathway: 4, 6
- N-glycan degradation: 4, 6
- Phenylpropanoid biosynthesis: 4, 2
- Cholesterol metabolism: 4, 4
- Squalene and cholesterol synthesis: 4, 7
- O-glycan degradation: 4, 2
- Geraniol degradation: 4, 9
- Zeatin biosynthesis: 3, 3
- Fluorobenzoate degradation: 3, 1
- Benzoate degradation: 3, 2
- Tetrahydrobiopterin metabolism: 3, 2
- Fatty acid biosynthesis: 3, 2
- Taurine and hypotaurine metabolism: 3, 9
- ROS detoxification: 3, 9
- Toluene degradation: 2, 3
- Heparan sulfate degradation: 2, 2
- Atrazine degradation: 2, 2
- Oxidative phosphorylation: 2, 3
- Steroid metabolism: 2, 4
- Biosynthesis of siderophore group nonribosomal peptides: 2, 2
- Primary amine metabolism: 2, 2
- Diterpenoid biosynthesis: 2, 1
- tRNA Charging: 2, 3
- Histone phosphorylation: 2, 5
- Limonene and pinene degradation: 2, 3
- CoA catabolism: 2, 3
- Isoquinoline alkaloid biosynthesis: 2, 2
- Carbon fixation pathways in prokaryotes: 1, 4
- Glycine, serine and threonine metabolism: 1, 2
- Transport, extracellular: 1, 0
- C5-branched dibasic acid metabolism: 1, 3
- Nicotine degradation: 1, 1
- Glycosphingolipid metabolism: 1, 2
- Arachidonic acid metabolism: 1, 2
- D-Arginine and D-ornithine metabolism: 1, 2
- Oxalate metabolism: 1, 1
- Cyanoamino acid metabolism: 1, 4
- Carbon fixation in photosynthetic organisms: 1, 1
- Selenoamino acid metabolism: 1, 3
- Bile acid synthesis: 1, 7